SRR9220267.asm1 (Gibbons-Lab/2021_microbiome_course_data): Purine and Pyrimidine Biosynthesis
Organism: an organism or community that the file does not name
31 reactions and 35 genes.
The model file names no subsystems; reactions are grouped by the subsystem or pathway that their identifiers have in BiGG, VMH, KEGG or MetaCyc, so a group may be only a fragment of its pathway.

1. Phosphoribosylaminoimidazole carboxylase (mutase rxn) (AIRC3), EC 5.4.99.18
   5-amino-1-(5-phospho-D-ribosyl)imidazole-4-carboxylate <-> 5-phosphoribosyl-5-carboxyaminoimidazole  (cytosol)
   Genes: k141_113_10

2. Aminoimidazole riboside kinase (AIRSK)
   Aminoimidazole-riboside + ATP -> ADP + 5-amino-1-(5-phospho-D-ribosyl)imidazole + 3 H+  (cytosol)
   Genes: k141_233_28

3. Phosphoribosylaminoimidazole carboxylase (AIRC2), EC 6.3.4.18
   5-amino-1-(5-phospho-D-ribosyl)imidazole + ATP + Bicarbonate -> 5-phosphoribosyl-5-carboxyaminoimidazole + ADP + H+ + Phosphate  (cytosol)
   Genes: k141_113_11

4. Aspartate carbamoyltransferase (ASPCT), EC 2.1.3.2
   L-Aspartate + Carbamoyl phosphate -> N-Carbamoyl-L-aspartate + H+ + Phosphate  (cytosol)
   Genes: k141_234_6 or k141_302_78 or (k141_234_6 and k141_234_7)

5. Dihydroorotase (DHORTS), EC 3.5.2.3
   (S)-Dihydroorotate + H2O <-> N-Carbamoyl-L-aspartate + H+  (cytosol)
   Genes: k141_172_11 or k141_234_6 or k141_243_84 or k141_250_3

6. CTP synthase (glutamine) (CTPS2), EC 6.3.4.2
   ATP + L-Glutamine + H2O + UTP -> ADP + CTP + L-Glutamate + 2 H+ + Phosphate  (cytosol)
   Genes: k141_264_96

7. Dihydoorotic acid dehydrogenase (quinone8) (DHORD2)
   (S)-Dihydroorotate + Ubiquinone-8 -> Orotate + Ubiquinol-8  (cytosol)
   Genes: k141_243_181

8. Orotate phosphoribosyltransferase (ORPT), EC 2.4.2.10
   Orotidine 5'-phosphate + Diphosphate <-> Orotate + 5-Phospho-alpha-D-ribose 1-diphosphate  (cytosol)
   Genes: k141_304_24

9. Glutamine phosphoribosyldiphosphate amidotransferase (GLUPRT), EC 2.4.2.14
   L-Glutamine + H2O + 5-Phospho-alpha-D-ribose 1-diphosphate -> L-Glutamate + Diphosphate + 5-Phospho-beta-D-ribosylamine  (cytosol)
   Genes: k141_81_22

10. Phosphoribosylglycinamide synthase (PRAGSr), EC 6.3.4.13
   ATP + Glycine + 5-Phospho-beta-D-ribosylamine <-> ADP + N1-(5-Phospho-D-ribosyl)glycinamide + H+ + Phosphate  (cytosol)
   Genes: k141_171_27

11. Phosphoribosylglycinamide formyltransferase (GARFT), EC 2.1.2.2
   10-Formyltetrahydrofolate + N1-(5-Phospho-D-ribosyl)glycinamide <-> N2-Formyl-N1-(5-phospho-D-ribosyl)glycinamide + H+ + 5,6,7,8-Tetrahydrofolate  (cytosol)
   Genes: k141_106_156 or k141_162_43 or k141_171_27

12. Phosphoribosylformylglycinamidine synthase (PRFGS), EC 6.3.5.3
   ATP + N2-Formyl-N1-(5-phospho-D-ribosyl)glycinamide + L-Glutamine + H2O -> ADP + 2-(Formamido)-N1-(5-phospho-D-ribosyl)acetamidine + L-Glutamate + 2 H+ + Phosphate  (cytosol)
   Genes: k141_277_38

13. Phosphoribosylaminoimidazole synthase (PRAIS), EC 6.3.3.1
   ATP + 2-(Formamido)-N1-(5-phospho-D-ribosyl)acetamidine -> ADP + 5-amino-1-(5-phospho-D-ribosyl)imidazole + H+ + Phosphate  (cytosol)
   Genes: k141_162_42 or k141_171_27

14. Phosphoribosylaminoimidazolecarboxamide formyltransferase (AICART), EC 2.1.2.3
   10-Formyltetrahydrofolate + 5-Amino-1-(5-Phospho-D-ribosyl)imidazole-4-carboxamide <-> 5-Formamido-1-(5-phospho-D-ribosyl)imidazole-4-carboxamide + 5,6,7,8-Tetrahydrofolate  (cytosol)
   Genes: k141_171_28

15. IMP cyclohydrolase (IMPC), EC 2.1.2.3, 3.5.4.10
   H2O + IMP <-> 5-Formamido-1-(5-phospho-D-ribosyl)imidazole-4-carboxamide  (cytosol)
   Genes: k141_171_28

16. GAR transformylase-T (GART), EC 2.1.2.-
   ATP + Formate + N1-(5-Phospho-D-ribosyl)glycinamide -> ADP + N2-Formyl-N1-(5-phospho-D-ribosyl)glycinamide + H+ + Phosphate  (cytosol)
   Genes: k141_106_156 or k141_162_43

17. Dihydroorotic acid (menaquinone-8) (DHORD5)
   (S)-Dihydroorotate + Menaquinone 8 -> Menaquinol 8 + Orotate  (cytosol)
   Genes: k141_243_181

18. Dihydoorotic acid dehydrogenase  irreversible (DHORDi), EC 1.3.99.11
   (S)-Dihydroorotate + O2 -> Hydrogen peroxide + Orotate  (cytosol)
   Genes: k141_233_14 or k141_243_181

19. Orotidine-5'-phosphate decarboxylase (OMPDC), EC 4.1.1.23
   H+ + Orotidine 5'-phosphate -> CO2 + UMP  (cytosol)
   Genes: k141_268_27 or k141_304_24

20. Phosphoribosylaminoimidazolesuccinocarboxamide synthase (PRASCSi), EC 6.3.2.6
   5-amino-1-(5-phospho-D-ribosyl)imidazole-4-carboxylate + L-Aspartate + ATP -> (S)-2-[5-Amino-1-(5-phospho-D-ribosyl)imidazole-4-carboxamido]succinate + ADP + H+ + Phosphate  (cytosol)
   Genes: k141_162_18

21. Adenylosuccinate lyase (ADSL2r), EC 4.3.2.2
   (S)-2-[5-Amino-1-(5-phospho-D-ribosyl)imidazole-4-carboxamido]succinate <-> 5-Amino-1-(5-Phospho-D-ribosyl)imidazole-4-carboxamide + Fumarate  (cytosol)
   Genes: k141_243_13

22. Adenylsuccinate lyase (ADSL1r), EC 4.3.2.2
   N6-(1,2-Dicarboxyethyl)-AMP <-> AMP + Fumarate  (cytosol)
   Genes: k141_243_13

23. Fumarate dependent DHORD (DHORDfum), EC 1.3.98.1
   (S)-Dihydroorotate + Fumarate -> Orotate + Succinate  (cytosol)
   Genes: k141_243_181

24. Pseudouridine kinase (PSURIK)
   ATP + Pseudouridine -> ADP + H+ + Pseudouridine 5 phosphate  (cytosol)
   Genes: k141_176_24

25. YUMP synthetase (YUMPS)
   Alpha-D-Ribose 5-phosphate + Uracil <-> H2O + Pseudouridine 5 phosphate  (cytosol)
   Genes: k141_176_25 or k141_302_53 or k141_68_55 or (k141_176_6 and k141_34_2 and k141_84_2)

26. Adenylosuccinate synthase (ADSS), EC 6.3.4.4
   L-Aspartate + GTP + IMP -> N6-(1,2-Dicarboxyethyl)-AMP + GDP + 2 H+ + Phosphate  (cytosol)
   Genes: k141_46_27

27. Guanylate kinase  GMPdATP (GK2), EC 2.7.4.8
   DATP + GMP <-> DADP + GDP  (cytosol)
   Genes: k141_304_17

28. GMP reductase (GMPR), EC 1.7.1.7
   GMP + 2 H+ + Nicotinamide adenine dinucleotide phosphate - reduced -> IMP + Nicotinamide adenine dinucleotide phosphate + Ammonium  (cytosol)
   Genes: k141_302_9

29. IMP dehydrogenase (IMPD), EC 1.1.1.205
   H2O + IMP + Nicotinamide adenine dinucleotide -> H+ + Nicotinamide adenine dinucleotide - reduced + Xanthosine 5'-phosphate  (cytosol)
   Genes: k141_162_52

30. GMP synthase (GMPS), EC 6.3.5.2
   ATP + Ammonium + Xanthosine 5'-phosphate -> AMP + GMP + 2 H+ + Diphosphate  (cytosol)
   Genes: k141_162_51

31. GMP synthase (GMPS2), EC 6.3.5.2
   ATP + L-Glutamine + H2O + Xanthosine 5'-phosphate -> AMP + L-Glutamate + GMP + 2 H+ + Diphosphate  (cytosol)
   Genes: k141_162_51